1334 (emmaatlls/git_repository_emma): Methylglyoxal Metabolism
Organism: an organism or community that the file does not name
8 reactions and 14 genes.
The model file names no subsystems; reactions are grouped by the subsystem or pathway that their identifiers have in BiGG, VMH, KEGG or MetaCyc, so a group may be only a fragment of its pathway.

reaction | equation | compartment | EC | gene rule | PMID
AACTOOR: Aminoacetone:oxygen oxidoreductase(deaminating)(flavin-containing) | Aminoacetone + H2O + O2 -> Hydrogen peroxide + Methylglyoxal + Ammonium | cytosol | 1.4.3.21, 1.4.3.4, 1.4.3.6 | BIPGIN_01485 | -
ALR2: Aldose reductase (methylglyoxal) | H+ + Methylglyoxal + Nicotinamide adenine dinucleotide phosphate - reduced -> Acetol cytosol + Nicotinamide adenine dinucleotide phosphate | cytosol | 1.1.1.- | BIPGIN_00481 or BIPGIN_00691 or BIPGIN_00831 or BIPGIN_02112 or BIPGIN_02923 or BIPGIN_03396 or BIPGIN_03923 or BIPGIN_04026 | -
GLYOX3: Glyoxalase III | H2O + Methylglyoxal -> H+ + D-Lactate | cytosol | 4.2.1.130 | BIPGIN_01841 | -
LALDO2x: D-Lactaldehyde:NAD+ 1-oxidoreductase | H+ + Methylglyoxal + Nicotinamide adenine dinucleotide - reduced -> D-Lactaldehyde + Nicotinamide adenine dinucleotide | cytosol | 1.1.1.78, 1.1.1.79 | BIPGIN_00481 | -
LCARR: Lacaldehyde reductase (R-propane-1,2-diol forming) | H+ + D-Lactaldehyde + Nicotinamide adenine dinucleotide - reduced <-> (R)-Propane-1,2-diol + Nicotinamide adenine dinucleotide | cytosol | 1.1.1.77 | BIPGIN_00481 | -
LGTHL: Lactoylglutathione lyase | Reduced glutathione + Methylglyoxal -> (R)-S-Lactoylglutathione | cytosol | 4.4.1.5 | BIPGIN_01838 or BIPGIN_04010 | -
GLYOX: Hydroxyacylglutathione hydrolase | H2O + (R)-S-Lactoylglutathione -> Reduced glutathione + H+ + D-Lactate | cytosol | 3.1.2.6 | BIPGIN_01905 or BIPGIN_04010 | -
MGSA: Methylglyoxal synthase | Dihydroxyacetone phosphate -> Methylglyoxal + Phosphate | cytosol | 4.2.3.3 | BIPGIN_01655 (can also be spontaneous) | -

Genes: BIPGIN_01485, BIPGIN_00481, BIPGIN_00691, BIPGIN_00831, BIPGIN_02112, BIPGIN_02923, BIPGIN_03396, BIPGIN_03923, BIPGIN_04026, BIPGIN_01905, BIPGIN_04010, BIPGIN_01841, BIPGIN_01838, BIPGIN_01655